One subsystem of KBase model GCF_001308145.2, a genome-scale metabolic model of Weissella cibaria: 15 reactions and 9 genes.
The model file names no subsystems; reactions are grouped by the subsystem or pathway that their identifiers have in BiGG, VMH, KEGG or MetaCyc, so a group may be only a fragment of its pathway.

1. L-Tyrosine:2-oxoglutarate aminotransferase, EC 2.6.1.1, 2.6.1.5, 2.6.1.57
   2-Oxoglutarate + L-Tyrosine <=> L-Glutamate + p-hydroxyphenylpyruvate  (cytosol)
   Genes: AO080_RS07255 and AO080_RS09805 and AO080_RS01320

2. Chorismate hydroxymutase, EC 5.4.4.2, 5.4.99.6
   Chorismate <=> Isochorismate  (cytosol)
   Genes: AO080_RS04590 or AO080_RS04590

3. 2-succinyl-5-enolpyruvyl-6-hydroxy-3-cyclohexene-1-carboxylate synthase, EC 2.2.1.9
   2-Oxoglutarate + H+ + Isochorismate => CO2 + 2-Succinyl-5-enolpyruvyl-6-hydroxy-3-cyclohexene-1-carboxylate  (cytosol)
   Genes: AO080_RS04595

4. 2-succinyl-6-hydroxy-2,4-cyclohexadiene-1-carboxylate synthase, EC 4.2.99.20
   2-Succinyl-5-enolpyruvyl-6-hydroxy-3-cyclohexene-1-carboxylate => Pyruvate + SHCHC  (cytosol)
   Genes: AO080_RS04600

5. (1R,6R)-6-hydroxy-2-succinylcyclohexa-2,4-diene-1-carboxylate hydrolyase (2-succinylbenzoate-forming), EC 4.2.1.113
   SHCHC => H2O + Succinylbenzoate  (cytosol)
   Genes: AO080_RS04605

6. O-Succinylbenzoate:CoA ligase (AMP-forming), EC 6.2.1.26
   ATP + CoA + Succinylbenzoate => PPi + AMP + H+ + Succinylbenzoyl-CoA  (cytosol)
   Genes: AO080_RS02735

7. O-Succinylbenzoyl-CoA 1,4-dihydroxy-2-naphthoate-lyase, EC 4.1.3.36
   Succinylbenzoyl-CoA => CoA + 1-4-Dihydroxy-2-naphthoate  (cytosol)
   Genes: AO080_RS02730

8. 4-(2-carboxyphenyl)-4-oxobutanoyl-CoA dehydratase (cyclizing), EC 4.1.3.36
   H+ + Succinylbenzoyl-CoA => H2O + 1,4-Dihydroxy-2-naphthoyl-CoA  (cytosol)
   Genes: AO080_RS02730

9. S-adenosyl-L-methionine:3-(all-trans-octaprenyl)benzene-1,2-diol 2-O-methyltransferase, EC 2.1.1.222
   S-Adenosyl-L-methionine + 2-Octaprenyl-6-hydroxyphenol => S-Adenosyl-homocysteine + H+ + 2-Octaprenyl-6-methoxyphenol  (cytosol)

10. rxn03397_c0, EC 2.1.1.201
   S-Adenosyl-L-methionine + 2-Octaprenyl-6-methoxy-1,4-benzoquinone => S-Adenosyl-homocysteine + H+ + 2-Octaprenyl-3-methyl-6-methoxy-1,4-benzoquinone  (cytosol)

11. 2-Octaprenyl-3-methyl-6-methoxy-1,4-benzoquinone ,NADPH2:oxygen oxidoreductase, EC 1.14.13.-
   NADPH + O2 + H+ + 2-Octaprenyl-3-methyl-6-methoxy-1,4-benzoquinone => H2O + NADP + 2-Octaprenyl-3-methyl-5-hydroxy-6-methoxy-1,4-benzoquinone  (cytosol)

12. 3-demethylubiquinone-9 3-o-methyltransferase, EC 2.1.1.64
   S-Adenosyl-L-methionine + 2-Octaprenyl-3-methyl-5-hydroxy-6-methoxy-1,4-benzoquinone => S-Adenosyl-homocysteine + H+ + Ubiquinone-8  (cytosol)

13. chorismate pyruvate-lyase (4-hydroxybenzoate-forming), EC 4.1.3.40
   Chorismate => Pyruvate + 4-Hydroxybenzoate  (cytosol)

14. all-trans-octaprenyl-diphosphate:4-hydroxybenzoate 3-octaprenyltransferase, EC 2.5.1.-, 2.5.1.39
   4-Hydroxybenzoate + Farnesylfarnesylgeraniol => PPi + H+ + 3-Octaprenyl-4-hydroxybenzoate  (cytosol)

15. 3-octaprenyl-4-hydroxybenzoate carboxy-lyase, EC 4.1.1.-
   H+ + 3-Octaprenyl-4-hydroxybenzoate => CO2 + 2-Octaprenylphenol  (cytosol)

Subsystem: Ubiquinone and other terpenoid-quinone biosynthesis